blankName (saracardoso/Metabolic_Models): Beta oxidation of unsaturated fatty acids (n-9) (peroxisomal)
Organism: Homo sapiens
38 reactions and 9 genes.

1. MAR03326, EC 1.3.3.6
   hexacosenoyl-CoA + O2 -> H2O2 + trans,cis-2,17-hexacosadienoyl-CoA  (peroxisome)
   Genes: ACOX3 or ACOX1

2. MAR03327, EC 4.2.1.17
   H2O + trans,cis-2,17-hexacosadienoyl-CoA -> 3(S)-hydroxy-hexacosenoyl-CoA  (peroxisome)
   Genes: HADHA and EHHADH and ECI1 and ECI2

3. MAR03328, EC 1.1.1.35, 1.1.1.211
   3(S)-hydroxy-hexacosenoyl-CoA + NAD+ -> 3-oxo-hexacosenoyl-CoA + H+ + NADH  (peroxisome)
   Genes: ACAA1 and EHHADH and HSD17B4

4. MAR03329, EC 2.3.1.16
   3-oxo-hexacosenoyl-CoA + CoA -> (15Z)-tetracosenoyl-CoA + acetyl-CoA  (peroxisome)
   Genes: ACAA1 and MYO5B

5. MAR03330, EC 1.3.3.6
   (15Z)-tetracosenoyl-CoA + O2 -> H2O2 + trans,cis-2,15-tetracosadienoyl-CoA  (peroxisome)
   Genes: ACOX3 or ACOX1

6. MAR03331, EC 4.2.1.17
   H2O + trans,cis-2,15-tetracosadienoyl-CoA -> 3(S)-hydroxy-cis-15-tetracosaenoyl-CoA  (peroxisome)
   Genes: HADHA and EHHADH and ECI1 and ECI2

7. MAR03332, EC 1.1.1.35, 1.1.1.211
   3(S)-hydroxy-cis-15-tetracosaenoyl-CoA + NAD+ -> 3-oxo-cis-15-tetracosaenoyl-CoA + H+ + NADH  (peroxisome)
   Genes: ACAA1 and EHHADH and HSD17B4

8. MAR03333, EC 2.3.1.16
   3-oxo-cis-15-tetracosaenoyl-CoA + CoA -> (13Z)-docosenoyl-CoA + acetyl-CoA  (peroxisome)
   Genes: ACAA1 and MYO5B

9. MAR03334, EC 1.3.3.6
   (13Z)-docosenoyl-CoA + O2 -> H2O2 + trans,cis-2,13-docosadienoyl-CoA  (peroxisome)
   Genes: ACOX3 or ACOX1

10. MAR03335, EC 4.2.1.17
   H2O + trans,cis-2,13-docosadienoyl-CoA -> 3(S)-hydroxy-13-cis-docosenoyl-CoA  (peroxisome)
   Genes: HADHA and EHHADH and ECI1 and ECI2

11. MAR03336, EC 1.1.1.35, 1.1.1.211
   3(S)-hydroxy-13-cis-docosenoyl-CoA + NAD+ -> 3-oxo-13cis-docosenoyl-CoA + H+ + NADH  (peroxisome)
   Genes: ACAA1 and EHHADH and HSD17B4

12. MAR03337, EC 2.3.1.16
   3-oxo-13cis-docosenoyl-CoA + CoA -> (11Z)-eicosenoyl-CoA + acetyl-CoA  (peroxisome)
   Genes: ACAA1 and MYO5B

13. MAR03338, EC 1.3.3.6
   (11Z)-eicosenoyl-CoA + O2 -> H2O2 + trans,cis-2,11-eicosadienoyl-CoA  (peroxisome)
   Genes: ACOX3 or ACOX1

14. MAR03339, EC 4.2.1.17
   H2O + trans,cis-2,11-eicosadienoyl-CoA -> 3(S)-hydroxy-11-cis-eicosenoyl-CoA  (peroxisome)
   Genes: HADHA and EHHADH and ECI1 and ECI2

15. MAR03340, EC 1.1.1.35, 1.1.1.211
   3(S)-hydroxy-11-cis-eicosenoyl-CoA + NAD+ -> 3-oxo-11-cis-eicosenoyl-CoA + H+ + NADH  (peroxisome)
   Genes: ACAA1 and EHHADH and HSD17B4

16. MAR03341, EC 2.3.1.16
   3-oxo-11-cis-eicosenoyl-CoA + CoA -> acetyl-CoA + oleoyl-CoA  (peroxisome)
   Genes: ACAA1 and MYO5B

17. MAR03342, EC 1.3.3.6
   O2 + oleoyl-CoA -> H2O2 + trans,cis-octadeca-2,9-dienoyl-CoA  (peroxisome)
   Genes: ACOX3 or ACOX1

18. MAR03343, EC 4.2.1.17
   H2O + trans,cis-octadeca-2,9-dienoyl-CoA -> (S)-3-hydroxyoleyleoyl-CoA  (peroxisome)
   Genes: HADHA and EHHADH and ECI1 and ECI2

19. MAR03344, EC 1.1.1.35, 1.1.1.211
   (S)-3-hydroxyoleyleoyl-CoA + NAD+ -> 3-oxooleoyl-CoA + H+ + NADH  (peroxisome)
   Genes: ACAA1 and EHHADH and HSD17B4

20. MAR03345, EC 2.3.1.16
   3-oxooleoyl-CoA + CoA -> 7-hexadecenoyl-CoA + acetyl-CoA  (peroxisome)
   Genes: ACAA1 and MYO5B

21. MAR03346, EC 1.3.3.6
   7-hexadecenoyl-CoA + O2 -> H2O2 + trans,cis-hexadeca-2,7-dienoyl-CoA  (peroxisome)
   Genes: ACOX3 or ACOX1
   Evidence: PMID 1047780, 8973539, 11135616

22. MAR03347, EC 4.2.1.17
   H2O + trans,cis-hexadeca-2,7-dienoyl-CoA -> (S)-3-hydroxy-7-hexadecenoyl-CoA  (peroxisome)
   Genes: HADHA and EHHADH and ECI1 and ECI2
   Evidence: PMID 9920399, 10407780, 9568246, 7923814

23. MAR03348, EC 1.1.1.35, 1.1.1.211
   (S)-3-hydroxy-7-hexadecenoyl-CoA + NAD+ -> 3-oxo-7-hexadecenoyl-CoA + H+ + NADH  (peroxisome)
   Genes: ACAA1 and EHHADH and HSD17B4
   Evidence: PMID 7923814, 8319713, 11427448, 9920399

24. MAR03349, EC 2.3.1.16
   3-oxo-7-hexadecenoyl-CoA + CoA -> 5-tetradecenoyl-CoA + acetyl-CoA  (peroxisome)
   Genes: ACAA1 and MYO5B
   Evidence: PMID 7923814, 9920399, 9568246

25. MAR03350, EC 1.3.3.6
   5-tetradecenoyl-CoA + O2 -> H2O2 + trans,cis-myristo-2,5-dienoyl-CoA  (peroxisome)
   Genes: ACOX3 or ACOX1
   Evidence: PMID 1047780, 8973539, 11135616

26. MAR03351, EC 4.2.1.17
   H2O + trans,cis-myristo-2,5-dienoyl-CoA -> cis-(3S)-hydroxytetradec-5-enoyl-CoA  (peroxisome)
   Genes: HADHA and EHHADH and ECI1 and ECI2
   Evidence: PMID 9568246, 7923814, 9920399, 10407780

27. MAR03352, EC 1.1.1.35, 1.1.1.211
   cis-(3S)-hydroxytetradec-5-enoyl-CoA + NAD+ -> 3-oxomyrist-5-enoyl-CoA + H+ + NADH  (peroxisome)
   Genes: ACAA1 and EHHADH and HSD17B4
   Evidence: PMID 8319713, 11427448, 9920399, 7923814

28. MAR03353, EC 2.3.1.16
   3-oxomyrist-5-enoyl-CoA + CoA -> (3Z)-dodecenoyl-CoA + acetyl-CoA  (peroxisome)
   Genes: ACAA1 and MYO5B
   Evidence: PMID 9920399, 9568246, 7923814

29. MAR03355, EC 5.3.3.8
   (2E)-dodecenoyl-CoA <-> (3Z)-dodecenoyl-CoA  (peroxisome)
   Genes: HADHA and EHHADH and ECI1 and ECI2
   Evidence: PMID 8486162
   Rhea 23719, 23716; KEGG R04100; MetaNetX MNXR97183

30. MAR03364, EC 1.3.3.6
   O2 + palmitoleoyl-CoA -> H2O2 + trans,cis-hexadeca-2,9-dienoyl-CoA  (peroxisome)
   Genes: ACOX3 or ACOX1
   Evidence: PMID 1047780, 8973539, 11135616

31. MAR03365, EC 4.2.1.17
   H2O + trans,cis-hexadeca-2,9-dienoyl-CoA -> (S)-3-hydroxypalmitoleoyl-CoA  (peroxisome)
   Genes: HADHA and EHHADH and ECI1 and ECI2
   Evidence: PMID 9920399, 10407780, 9568246, 7923814

32. MAR03367, EC 1.1.1.35, 1.1.1.211
   (S)-3-hydroxypalmitoleoyl-CoA + NAD+ -> 3-oxopalmitoleoyl-CoA + H+ + NADH  (peroxisome)
   Genes: ACAA1 and EHHADH and HSD17B4
   Evidence: PMID 7923814, 8319713, 11427448, 9920399

33. MAR03368, EC 2.3.1.16
   3-oxopalmitoleoyl-CoA + CoA -> (7Z)-tetradecenoyl-CoA + acetyl-CoA  (peroxisome)
   Genes: ACAA1 and MYO5B
   Evidence: PMID 7923814, 9920399, 9568246

34. MAR03369, EC 1.3.3.6
   (7Z)-tetradecenoyl-CoA + O2 -> H2O2 + trans,cis-myristo-2,7-dienoyl-CoA  (peroxisome)
   Genes: ACOX3 or ACOX1
   Evidence: PMID 1047780, 8973539, 11135616

35. MAR03370, EC 4.2.1.17
   H2O + trans,cis-myristo-2,7-dienoyl-CoA -> cis-(3S)-hydroxytetradec-7-enoyl-CoA  (peroxisome)
   Genes: HADHA and EHHADH and ECI1 and ECI2
   Evidence: PMID 9568246, 7923814, 9920399, 10407780

36. MAR03372, EC 1.1.1.35, 1.1.1.211
   cis-(3S)-hydroxytetradec-7-enoyl-CoA + NAD+ -> 3-oxomyrist-7-enoyl-CoA + H+ + NADH  (peroxisome)
   Genes: ACAA1 and EHHADH and HSD17B4
   Evidence: PMID 8319713, 11427448, 9920399, 7923814

37. MAR03373, EC 2.3.1.16
   3-oxomyrist-7-enoyl-CoA + CoA -> (5Z)-dodecenoyl-CoA + acetyl-CoA  (peroxisome)
   Genes: ACAA1 and MYO5B
   Evidence: PMID 9920399, 9568246, 7923814

38. MAR03375, EC 5.3.3.8
   (2E)-dodecenoyl-CoA <-> (5Z)-dodecenoyl-CoA  (peroxisome)
   Genes: HADHA and EHHADH and ECI1 and ECI2

Genes: ACOX3, ACOX1, HADHA, EHHADH, ECI1, ECI2, ACAA1, HSD17B4, MYO5B